One subsystem of KBase model GCF_001653755.1, a genome-scale metabolic model of Dokdonia donghaensis DSW-1: 43 reactions and 7 genes.
The model file names no subsystems; reactions are grouped by the subsystem or pathway that their identifiers have in BiGG, VMH, KEGG or MetaCyc, so a group may be only a fragment of its pathway.

1. 1-tetradecanoyl-sn-glycerol 3-phosphate O-acyltransferase (n-C14:0), EC 2.3.1.51
   H+ + Myristoyl-ACP + 1-tetradecanoyl-sn-glycerol 3-phosphate => ACP + 1,2-ditetradecanoyl-sn-glycerol 3-phosphate  (cytosol)
   Genes: I597_RS02735

2. CDP-diacylglycerol synthetase (n-C14:0), EC 2.7.7.41
   CTP + 1,2-ditetradecanoyl-sn-glycerol 3-phosphate <=> PPi + H+ + CDP-1,2-ditetradecanoylglycerol  (cytosol)
   Genes: I597_RS14265

3. Phosphatidylserine syntase (n-C14:0), EC 2.7.8.8
   L-Serine + CDP-1,2-ditetradecanoylglycerol => CMP + 2 H+ + phosphatidylserine ditetradecanoyl  (cytosol)
   Genes: I597_RS07710

4. Phosphatidylserine decarboxylase (n-C14:0), EC 4.1.1.65
   2 H+ + phosphatidylserine ditetradecanoyl <=> CO2 + phosphatidylethanolamine ditetradecanoyl  (cytosol)
   Genes: I597_RS14260

5. diacylglycerol kinase (n-C14:0), EC 2.7.1.107
   ATP + 1,2-Diacyl-sn-glycerol ditetradecanoyl <=> ADP + 1,2-ditetradecanoyl-sn-glycerol 3-phosphate  (cytosol)
   Genes: I597_RS12705

6. diacylglycerol kinase (n-C14:1), EC 2.7.1.107
   ATP + 1,2-Diacyl-sn-glycerol ditetradec-7-enoyl <=> ADP + 1,2-ditetradec-7-enoyl-sn-glycerol 3-phosphate  (cytosol)
   Genes: I597_RS12705

7. CDP-diacylglycerol synthetase (n-C14:1), EC 2.7.7.41
   CTP + 1,2-ditetradec-7-enoyl-sn-glycerol 3-phosphate <=> PPi + H+ + CDP-1,2-ditetradec-7-enoylglycerol  (cytosol)
   Genes: I597_RS14265

8. Phosphatidylserine syntase (n-C14:1), EC 2.7.8.8
   L-Serine + CDP-1,2-ditetradec-7-enoylglycerol => CMP + 2 H+ + phosphatidylserine ditetradec-7-enoyl  (cytosol)
   Genes: I597_RS07710

9. Phosphatidylserine decarboxylase (n-C14:1), EC 4.1.1.65
   2 H+ + phosphatidylserine ditetradec-7-enoyl <=> CO2 + phosphatidylethanolamine ditetradec-7-enoyl  (cytosol)
   Genes: I597_RS14260

10. Glycerophosphodiester phosphodiesterase (Glycerophosphoglycerol), EC 3.1.4.46
   H2O + Glycerophosphoglycerol => H+ + Glycerol-3-phosphate + Glycerol  (cytosol)
   Genes: I597_RS08180

11. sn-Glycerol-3-phosphate:NADP+ 2-oxidoreductase, EC 1.1.1.94
   NADP + Glycerol-3-phosphate <=> NADPH + H+ + Glycerone-phosphate  (cytosol)
   Genes: I597_RS03835

12. sn-Glycerol-3-phosphate:NAD+ 2-oxidoreductase, EC 1.1.1.8, 1.1.1.94
   NAD + Glycerol-3-phosphate <=> NADH + H+ + Glycerone-phosphate  (cytosol)
   Genes: I597_RS03835

13. Phosphatidylglycerol synthase (n-C18:0), EC 2.7.8.5
   Glycerol-3-phosphate + CDP-1,2-dioctadecanoylglycerol => CMP + Phosphatidylglycerophosphate dioctadecanoyl  (cytosol)

14. phosphatidylglycerol phosphate phosphatase (n-C18:0), EC 3.1.3.27
   H2O + Phosphatidylglycerophosphate dioctadecanoyl => Phosphate + H+ + Phosphatidylglycerol dioctadecanoyl  (cytosol)

15. glycerol-3-phosphate acyltransferase (C18:0), EC 2.3.1.15
   H+ + Glycerol-3-phosphate + Octadecanoyl-ACP => ACP + 1-octadecanoyl-sn-glycerol 3-phosphate  (cytosol)

16. 1-octadecanoyl-sn-glycerol 3-phosphate O-acyltransferase (n-C18:0), EC 2.3.1.51
   2 H+ + Octadecanoyl-ACP + 1-octadecanoyl-sn-glycerol 3-phosphate => ACP + 1,2-dioctadecanoyl-sn-glycerol 3-phosphate  (cytosol)
   Genes: I597_RS02735

17. CDP-diacylglycerol synthetase (n-C18:0), EC 2.7.7.41
   CTP + 1,2-dioctadecanoyl-sn-glycerol 3-phosphate <=> PPi + H+ + CDP-1,2-dioctadecanoylglycerol  (cytosol)
   Genes: I597_RS14265

18. Phosphatidylserine syntase (n-C18:0), EC 2.7.8.8
   L-Serine + CDP-1,2-dioctadecanoylglycerol => CMP + 2 H+ + phosphatidylserine dioctadecanoyl  (cytosol)
   Genes: I597_RS07710

19. Phosphatidylserine decarboxylase (n-C18:0), EC 4.1.1.65
   2 H+ + phosphatidylserine dioctadecanoyl <=> CO2 + phosphatidylethanolamine dioctadecanoyl  (cytosol)
   Genes: I597_RS14260

20. diacylglycerol kinase (n-C18:0), EC 2.7.1.107
   ATP + 1,2-Diacyl-sn-glycerol dioctadecanoyl <=> ADP + 1,2-dioctadecanoyl-sn-glycerol 3-phosphate  (cytosol)
   Genes: I597_RS12705

21. 1-tetradecanoyl-sn-glycerol 3-phosphate O-acyltransferase (n-C12:0), EC 2.3.1.51
   H+ + Dodecanoyl-ACP + 1-dodecanoyl-sn-glycerol 3-phosphate => ACP + 1,2-didodecanoyl-sn-glycerol 3-phosphate  (cytosol)
   Genes: I597_RS02735

22. CDP-diacylglycerol synthetase (n-C12:0), EC 2.7.7.41
   CTP + 1,2-didodecanoyl-sn-glycerol 3-phosphate <=> PPi + H+ + CDP-1,2-didodecanoylglycerol  (cytosol)
   Genes: I597_RS14265

23. Phosphatidylserine syntase (n-C12:0), EC 2.7.8.8
   L-Serine + CDP-1,2-didodecanoylglycerol => CMP + 2 H+ + phosphatidylserine didodecanoyl  (cytosol)
   Genes: I597_RS07710

24. Phosphatidylserine decarboxylase (n-C12:0), EC 4.1.1.65
   2 H+ + phosphatidylserine didodecanoyl <=> CO2 + phosphatidylethanolamine didodecanoyl  (cytosol)
   Genes: I597_RS14260

25. diacylglycerol kinase (n-C12:0), EC 2.7.1.107
   ATP + 1,2-Diacyl-sn-glycerol didodecanoyl <=> ADP + 1,2-didodecanoyl-sn-glycerol 3-phosphate  (cytosol)
   Genes: I597_RS12705

26. sn-Glycero-3-phosphocholine glycerophosphohydrolase, EC 3.1.4.2, 3.1.4.46
   H2O + Glycerophosphocholine => H+ + Glycerol-3-phosphate + Choline  (cytosol)
   Genes: I597_RS08180

27. diacylglycerol kinase (n-C18:1), EC 2.7.1.107
   ATP + 1,2-Diacyl-sn-glycerol dioctadec-11-enoyl <=> ADP + 1,2-dioctadec-11-enoyl-sn-glycerol 3-phosphate  (cytosol)
   Genes: I597_RS12705

28. CDP-diacylglycerol synthetase (n-C18:1), EC 2.7.7.41
   CTP + 1,2-dioctadec-11-enoyl-sn-glycerol 3-phosphate <=> PPi + H+ + CDP-1,2-dioctadec-11-enoylglycerol  (cytosol)
   Genes: I597_RS14265

29. Phosphatidylserine syntase (n-C18:1), EC 2.7.8.8
   L-Serine + CDP-1,2-dioctadec-11-enoylglycerol => CMP + 2 H+ + phosphatidylserine dioctadec-11-enoyl  (cytosol)
   Genes: I597_RS07710

30. Phosphatidylserine decarboxylase (n-C18:1), EC 4.1.1.65
   2 H+ + phosphatidylserine dioctadec-11-enoyl <=> CO2 + phosphatidylethanolamine dioctadec-11-enoyl  (cytosol)
   Genes: I597_RS14260

31. diacylglycerol kinase (n-C16:0), EC 2.7.1.107
   ATP + 1,2-Diacyl-sn-glycerol dihexadecanoyl <=> ADP + 1,2-dihexadecanoyl-sn-glycerol 3-phosphate  (cytosol)
   Genes: I597_RS12705

32. CDP-diacylglycerol synthetase (n-C16:0), EC 2.7.7.41
   CTP + 1,2-dihexadecanoyl-sn-glycerol 3-phosphate <=> PPi + H+ + CDP-1,2-dihexadecanoylglycerol  (cytosol)
   Genes: I597_RS14265

33. Phosphatidylserine syntase (n-C16:0), EC 2.7.8.8
   L-Serine + CDP-1,2-dihexadecanoylglycerol => CMP + 2 H+ + phosphatidylserine dihexadecanoyl  (cytosol)
   Genes: I597_RS07710

34. Phosphatidylserine decarboxylase (n-C16:0), EC 4.1.1.65
   2 H+ + phosphatidylserine dihexadecanoyl <=> CO2 + phosphatidylethanolamine dihexadecanoyl  (cytosol)
   Genes: I597_RS14260

35. 1-hexadecanoyl-sn-glycerol 3-phosphate O-acyltransferase (n-C16:0), EC 2.3.1.51
   H+ + Palmitoyl-ACP + 1-hexadecanoyl-sn-glycerol 3-phosphate => ACP + 1,2-dihexadecanoyl-sn-glycerol 3-phosphate  (cytosol)
   Genes: I597_RS02735

36. 1-tetradec-7-enoyl-sn-glycerol 3-phosphate O-acyltransferase (n-C14:1), EC 2.3.1.51
   H+ + Tetradecenoyl-ACP + 1-tetradec-7-enoyl-sn-glycerol 3-phosphate => ACP + 1,2-ditetradec-7-enoyl-sn-glycerol 3-phosphate  (cytosol)
   Genes: I597_RS02735

37. 1-octadec-7-enoyl-sn-glycerol 3-phosphate O-acyltransferase (n-C18:1), EC 2.3.1.51
   H+ + Octadecenoyl-ACP + 1-octadec-11-enoyl-sn-glycerol 3-phosphate => ACP + 1,2-dioctadec-11-enoyl-sn-glycerol 3-phosphate  (cytosol)
   Genes: I597_RS02735

38. sn-Glycero-3-phosphoethanolamine glycerophosphohydrolase, EC 3.1.4.2, 3.1.4.46
   H2O + Glycerophosphoethanolamine => H+ + Glycerol-3-phosphate + Aminoethanol  (cytosol)
   Genes: I597_RS08180

39. 1-hexadec-7-enoyl-sn-glycerol 3-phosphate O-acyltransferase (n-C16:1), EC 2.3.1.51
   H+ + Hexadecenoyl-ACP + 1-hexadec-9-enoyl-sn-glycerol 3-phosphate => ACP + 1,2-dihexadec-9-enoyl-sn-glycerol 3-phosphate  (cytosol)
   Genes: I597_RS02735

40. CDP-diacylglycerol synthetase (n-C16:1), EC 2.7.7.41
   CTP + 1,2-dihexadec-9-enoyl-sn-glycerol 3-phosphate <=> PPi + H+ + CDP-1,2-dihexadec-9-enoylglycerol  (cytosol)
   Genes: I597_RS14265

41. Phosphatidylserine syntase (n-C16:1), EC 2.7.8.8
   L-Serine + CDP-1,2-dihexadec-9-enoylglycerol => CMP + 2 H+ + phosphatidylserine dihexadec-9-enoyl  (cytosol)
   Genes: I597_RS07710

42. Phosphatidylserine decarboxylase (n-C16:1), EC 4.1.1.65
   2 H+ + phosphatidylserine dihexadec-9-enoyl <=> CO2 + phosphatidylethanolamine dihexadec-9enoyl  (cytosol)
   Genes: I597_RS14260

43. diacylglycerol kinase (n-C16:1), EC 2.7.1.107
   ATP + 1,2-Diacyl-sn-glycerol dihexadec-9-enoyl <=> ADP + 1,2-dihexadec-9-enoyl-sn-glycerol 3-phosphate  (cytosol)
   Genes: I597_RS12705

Genes: I597_RS02735, I597_RS12705, I597_RS14265, I597_RS07710, I597_RS08180, I597_RS14260, I597_RS03835

Subsystem: Glycerophospholipid metabolism